Cardiolipin Biosynthesis CL(12:0/i-13:0/18:0/19:0) (PW194911)

Organism: Homo sapiens
Category: Metabolic

Description:
Cardiolipin (CL) is an important component of the inner mitochondrial membrane where it constitutes about 20% of the total lipid composition. It is essential for the optimal function of numerous enzymes that are involved in mitochondrial energy metabolism (Wikipedia). Cardiolipin biosynthesis occurs mainly in the mitochondria, but there also exists an alternative synthesis route for CDP-diacylglycerol that takes place in the endoplasmic reticulum. This second route may supplement this pathway. All membrane-localized enzymes are coloured dark green in the image. First, dihydroxyacetone phosphate (or glycerone phosphate) from glycolysis is used by the cytosolic enzyme glycerol-3-phosphate dehydrogenase [NAD(+)] to synthesize sn-glycerol 3-phosphate. Second, the mitochondrial outer membrane enzyme glycerol-3-phosphate acyltransferase esterifies an acyl-group to the sn-1 position of sn-glycerol 3-phosphate to form 1-acyl-sn-glycerol 3-phosphate (lysophosphatidic acid or LPA). Third, the enzyme 1-acyl-sn-glycerol-3-phosphate acyltransferase converts LPA into phosphatidic acid (PA or 1,2-diacyl-sn-glycerol 3-phosphate) by esterifying an acyl-group to the sn-2 position of the glycerol backbone. PA is then transferred to the inner mitochondrial membrane to continue cardiolipin synthesis. Fourth, magnesium-dependent phosphatidate cytidylyltransferase catalyzes the conversion of PA into CDP-diacylglycerol. Fifth, CDP-diacylglycerol--glycerol-3-phosphate 3-phosphatidyltransferase synthesizes phosphatidylglycerophosphate (PGP). Sixth, phosphatidylglycerophosphatase and protein-tyrosine phosphatase dephosphorylates PGP to form phosphatidylglycerol (PG). Last, cardiolipin synthase catalyzes the synthesis of cardiolipin by transferring a phosphatidyl group from a second CDP-diacylglycerol to PG. It requires a divalent metal cation cofactor.

References:
PMID 16678169, PMID 21173190, PMID 22409430, PMID 16460752